Glycerophospholipid metabolism in Parabacteroides sp. HGS0025
Subsystem of 1078087.0 (lanl/friendlyNets), a genome-scale metabolic model of Parabacteroides sp. HGS0025. It holds 5 reactions and 3 genes.
The model file names no subsystems; reactions are grouped by the subsystem or pathway that their identifiers have in BiGG, VMH, KEGG or MetaCyc, so a group may be only a fragment of its pathway.

1. sn-Glycero-3-phosphocholine glycerophosphohydrolase, EC 3.1.4.2, 3.1.4.46
   Glycerophosphocholine + H2O => Choline + H+ + Glycerol-3-phosphate  (cytosol)
   Genes: KKB47829.1

2. sn-Glycerol-3-phosphate:NADP+ 2-oxidoreductase, EC 1.1.1.94
   NADP + Glycerol-3-phosphate <=> NADPH + H+ + Glycerone-phosphate  (cytosol)
   Genes: KKB52811.1

3. sn-Glycerol-3-phosphate:NAD+ 2-oxidoreductase, EC 1.1.1.8, 1.1.1.94
   NAD + Glycerol-3-phosphate <=> NADH + H+ + Glycerone-phosphate  (cytosol)
   Genes: KKB52811.1

4. CTP:sn-glycerol-3-phosphate cytidylyltransferase, EC 2.7.7.39
   CTP + Glycerol-3-phosphate => CDPglycerol + PPi  (cytosol)
   Genes: KKB50115.1

5. sn-Glycero-3-phosphoethanolamine glycerophosphohydrolase, EC 3.1.4.2, 3.1.4.46
   H2O + Glycerophosphoethanolamine => Aminoethanol + H+ + Glycerol-3-phosphate  (cytosol)
   Genes: KKB47829.1

Genes: KKB52811.1, KKB47829.1, KKB50115.1